2-Oxocarboxylic acid metabolism - Thermoanaerobacterium thermosaccharolyticum M0795
KEGG pathway tto01210
Organism: Thermoanaerobacterium thermosaccharolyticum M0795 (Prokaryotes > Bacteria > Clostridia > Thermoanaerobacterium)
Genes are placed on KEGG's reference pathway by orthology. The organism may not use every step.
Class: Pathway map

## Valine/isoleucine biosynthesis, pyruvate => valine / 2-oxobutanoate => isoleucine (module M00019, complete in this genome)
(1) Pyruvate => (S)-2-Acetolactate. (S)-2-Acetolactate + CO2 <=> 2 Pyruvate (R00226, EC 2.2.1.6). Catalysed by acetolactate synthase I/II/III large subunit: Thethe_00019; acetolactate synthase I/III small subunit: Thethe_00012.
(2) (S)-2-Acetolactate <=> 3-Hydroxy-3-methyl-2-oxobutanoic acid (R05071, EC 1.1.1.86). Catalysed by ketol-acid reductoisomerase: Thethe_00013.
(3) 3-Hydroxy-3-methyl-2-oxobutanoic acid => (R)-2,3-Dihydroxy-3-methylbutanoate. (R)-2,3-Dihydroxy-3-methylbutanoate + NADP+ <=> 3-Hydroxy-3-methyl-2-oxobutanoic acid + NADPH + H+ (R04440, EC 1.1.1.86). Catalysed by ketol-acid reductoisomerase: Thethe_00013.
Alternative to steps 2-3: (S)-2-Acetolactate => (R)-2,3-Dihydroxy-3-methylbutanoate. (R)-2,3-Dihydroxy-3-methylbutanoate + NADP+ <=> (S)-2-Acetolactate + NADPH + H+ (R04439, EC 1.1.1.86). Catalysed by ketol-acid reductoisomerase: Thethe_00013.
(4) (R)-2,3-Dihydroxy-3-methylbutanoate => 3-Methyl-2-oxobutanoic acid. (R)-2,3-Dihydroxy-3-methylbutanoate <=> 3-Methyl-2-oxobutanoic acid + H2O (R04441, EC 4.2.1.9). Catalysed by dihydroxy-acid dehydratase: Thethe_00018.
(5) 3-Methyl-2-oxobutanoic acid <=> L-Valine. L-Valine + 2-Oxoglutarate <=> 3-Methyl-2-oxobutanoic acid + L-Glutamate (R01214, EC 2.6.1.42). Catalysed by branched-chain amino acid aminotransferase: Thethe_01112.
(6) New starting compound: 2-Oxobutanoate => (S)-2-Aceto-2-hydroxybutanoate. Pyruvate + 2-Oxobutanoate <=> (S)-2-Aceto-2-hydroxybutanoate + CO2 (R08648, EC 2.2.1.6). Catalysed by acetolactate synthase I/II/III large subunit: Thethe_00019; acetolactate synthase I/III small subunit: Thethe_00012.
(7) (S)-2-Aceto-2-hydroxybutanoate <=> (R)-3-Hydroxy-3-methyl-2-oxopentanoate (R05069, EC 1.1.1.86). Catalysed by ketol-acid reductoisomerase: Thethe_00013.
(8) (R)-3-Hydroxy-3-methyl-2-oxopentanoate => (R)-2,3-Dihydroxy-3-methylpentanoate. (R)-2,3-Dihydroxy-3-methylpentanoate + NADP+ <=> (R)-3-Hydroxy-3-methyl-2-oxopentanoate + NADPH + H+ (R05068, EC 1.1.1.86). Catalysed by ketol-acid reductoisomerase: Thethe_00013.
(9) (R)-2,3-Dihydroxy-3-methylpentanoate => (S)-3-Methyl-2-oxopentanoic acid. (R)-2,3-Dihydroxy-3-methylpentanoate <=> (S)-3-Methyl-2-oxopentanoic acid + H2O (R05070, EC 4.2.1.9). Catalysed by dihydroxy-acid dehydratase: Thethe_00018.
(10) (S)-3-Methyl-2-oxopentanoic acid <=> L-Isoleucine. L-Isoleucine + 2-Oxoglutarate <=> (S)-3-Methyl-2-oxopentanoic acid + L-Glutamate (R02199, EC 2.6.1.42). Catalysed by branched-chain amino acid aminotransferase: Thethe_01112.

## Ornithine biosynthesis, glutamate => ornithine (module M00028, complete in this genome)
(1) L-Glutamate => N-Acetyl-L-glutamate. Acetyl-CoA + L-Glutamate <=> CoA + N-Acetyl-L-glutamate (R00259, EC 2.3.1.1). Catalysed by glutamate N-acetyltransferase / amino-acid N-acetyltransferase: Thethe_00238.
(2) N-Acetyl-L-glutamate => N-Acetyl-L-glutamate 5-phosphate. ATP + N-Acetyl-L-glutamate <=> ADP + N-Acetyl-L-glutamate 5-phosphate (R02649, EC 2.7.2.8). Catalysed by acetylglutamate kinase: Thethe_00239.
(3) N-Acetyl-L-glutamate 5-phosphate => N-Acetyl-L-glutamate 5-semialdehyde. N-Acetyl-L-glutamate 5-semialdehyde + Orthophosphate + NADP+ <=> N-Acetyl-L-glutamate 5-phosphate + NADPH + H+ (R03443, EC 1.2.1.38). Catalysed by N-acetyl-gamma-glutamyl-phosphate reductase: Thethe_00237.
(4) N-Acetyl-L-glutamate 5-semialdehyde => N-Acetylornithine. N-Acetylornithine + 2-Oxoglutarate <=> N-Acetyl-L-glutamate 5-semialdehyde + L-Glutamate (R02283, EC 2.6.1.11). Catalysed by acetylornithine/N-succinyldiaminopimelate aminotransferase: Thethe_00240.
(5) N-Acetylornithine => L-Ornithine. N-Acetylornithine + L-Glutamate <=> L-Ornithine + N-Acetyl-L-glutamate (R02282, EC 2.3.1.35). Catalysed by glutamate N-acetyltransferase / amino-acid N-acetyltransferase: Thethe_00238.

## Leucine biosynthesis, 2-oxoisovalerate => 2-oxoisocaproate (module M00432, complete in this genome)
(1) 3-Methyl-2-oxobutanoic acid + Acetyl-CoA => alpha-Isopropylmalate. alpha-Isopropylmalate + CoA <=> Acetyl-CoA + 3-Methyl-2-oxobutanoic acid + H2O (R01213, EC 2.3.3.13). Catalysed by 2-isopropylmalate synthase: Thethe_00014, Thethe_02083.
(2) alpha-Isopropylmalate => (2R,3S)-3-Isopropylmalate. alpha-Isopropylmalate <=> 2-Isopropylmaleate + H2O (R03968, EC 4.2.1.33). Catalysed by 3-isopropylmalate/(R)-2-methylmalate dehydratase large subunit: Thethe_00015; 3-isopropylmalate/(R)-2-methylmalate dehydratase small subunit: Thethe_00016. Then: (2R,3S)-3-Isopropylmalate <=> 2-Isopropylmaleate + H2O (R04001, EC 4.2.1.33). Catalysed by 3-isopropylmalate/(R)-2-methylmalate dehydratase large subunit: Thethe_00015; 3-isopropylmalate/(R)-2-methylmalate dehydratase small subunit: Thethe_00016.
(3) (2R,3S)-3-Isopropylmalate => 4-Methyl-2-oxopentanoate. (2R,3S)-3-Isopropylmalate + NAD+ <=> (2S)-2-Isopropyl-3-oxosuccinate + NADH + H+ (R04426, EC 1.1.1.85). Catalysed by 3-isopropylmalate dehydrogenase: Thethe_00017. Then: 4-Methyl-2-oxopentanoate + CO2 <=> (2S)-2-Isopropyl-3-oxosuccinate (R01652). Non-enzymatic.

## Pyruvate oxidation, pyruvate => acetyl-CoA (module M00307, complete in this genome)
(1) Pyruvate + Thiamin diphosphate => 2-(alpha-Hydroxyethyl)thiamine diphosphate. Pyruvate + Thiamin diphosphate <=> 2-(alpha-Hydroxyethyl)thiamine diphosphate + CO2 (R00014, EC 2.2.1.6). Catalysed by acetolactate synthase I/II/III large subunit: Thethe_00019; acetolactate synthase I/III small subunit: Thethe_00012.
(2) 2-(alpha-Hydroxyethyl)thiamine diphosphate + Enzyme N6-(lipoyl)lysine => [Dihydrolipoyllysine-residue acetyltransferase] S-acetyldihydrolipoyllysine + Thiamin diphosphate. Reaction R03270. No gene is listed for this step.
(3) [Dihydrolipoyllysine-residue acetyltransferase] S-acetyldihydrolipoyllysine => Acetyl-CoA + Enzyme N6-(dihydrolipoyl)lysine. Reaction R02569. No gene is listed for this step.
Alternative to steps 1-3: Pyruvate => Acetyl-CoA. Pyruvate + CoA + NAD+ <=> Acetyl-CoA + CO2 + NADH + H+ (R00209, EC 1.2.1.104). Catalysed by dihydrolipoyl dehydrogenase: Thethe_01963. Alternatively: 2 Reduced ferredoxin + Acetyl-CoA + CO2 + 2 H+ <=> 2 Oxidized ferredoxin + Pyruvate + CoA (R01196, EC 1.2.7.1, 1.2.7.11). Catalysed by 2-oxoglutarate/2-oxoacid ferredoxin oxidoreductase subunit alpha: Thethe_00485, Thethe_02644; 2-oxoglutarate/2-oxoacid ferredoxin oxidoreductase subunit beta: Thethe_00486, Thethe_02645; pyruvate-ferredoxin/flavodoxin oxidoreductase: Thethe_00286, Thethe_02325. Alternatively: Pyruvate + CoA + Oxidized flavodoxin <=> Acetyl-CoA + CO2 + Reduced flavodoxin (R10866, EC 1.2.8.1). Catalysed by pyruvate-ferredoxin/flavodoxin oxidoreductase: Thethe_00286, Thethe_02325.
(4) Enzyme N6-(dihydrolipoyl)lysine => Enzyme N6-(lipoyl)lysine. Enzyme N6-(dihydrolipoyl)lysine + NAD+ <=> Enzyme N6-(lipoyl)lysine + NADH + H+ (R07618, EC 1.8.1.4). Catalysed by dihydrolipoyl dehydrogenase: Thethe_01963.

## Citrate cycle, first carbon oxidation, oxaloacetate => 2-oxoglutarate (module M00010, partly present)
(1) Oxaloacetate + Acetyl-CoA => Citrate. Reaction R00351. No gene is listed for this step.
(2) Citrate => Isocitrate. Citrate <=> cis-Aconitate + H2O (R01325, EC 4.2.1.3). Catalysed by aconitate hydratase: Thethe_02307. Then: Isocitrate <=> cis-Aconitate + H2O (R01900, EC 4.2.1.3). Catalysed by aconitate hydratase: Thethe_02307. Alternatively: Citrate <=> Isocitrate (R01324, EC 4.2.1.3). Catalysed by aconitate hydratase: Thethe_02307.
(3) Isocitrate => 2-Oxoglutarate. Isocitrate + NADP+ <=> Oxalosuccinate + NADPH + H+ (R01899, EC 1.1.1.42). Catalysed by isocitrate dehydrogenase: Thethe_02326. Then: Oxalosuccinate <=> 2-Oxoglutarate + CO2 (R00268, EC 1.1.1.42). Catalysed by isocitrate dehydrogenase: Thethe_02326. Alternatively: Isocitrate + NADP+ <=> 2-Oxoglutarate + CO2 + NADPH + H+ (R00267, EC 1.1.1.42). Catalysed by isocitrate dehydrogenase: Thethe_02326.

## Isoleucine biosynthesis, pyruvate => 2-oxobutanoate (module M00535, partly present)
(1) Pyruvate => (R)-2-Methylmalate. Reaction R07399. No gene is listed for this step.
(2) (R)-2-Methylmalate => 2-Methylmaleate. (R)-2-Methylmalate <=> 2-Methylmaleate + H2O (R03896, EC 4.2.1.35). Catalysed by 3-isopropylmalate/(R)-2-methylmalate dehydratase large subunit: Thethe_00015; 3-isopropylmalate/(R)-2-methylmalate dehydratase small subunit: Thethe_00016.
(3) 2-Methylmaleate => D-erythro-3-Methylmalate. 2-Methylmaleate + H2O <=> D-erythro-3-Methylmalate (R03898, EC 4.2.1.35). Catalysed by 3-isopropylmalate/(R)-2-methylmalate dehydratase large subunit: Thethe_00015; 3-isopropylmalate/(R)-2-methylmalate dehydratase small subunit: Thethe_00016.
(4) D-erythro-3-Methylmalate => 2-Oxobutanoate. 2-Oxobutanoate + CO2 + NADH + H+ <=> D-erythro-3-Methylmalate + NAD+ (R00994, EC 1.1.1.85). Catalysed by 3-isopropylmalate dehydrogenase: Thethe_00017.

## Further reactions
L-Aspartate => 4-Phospho-L-aspartate. ATP + L-Aspartate <=> ADP + 4-Phospho-L-aspartate (R00480, EC 2.7.2.4). Catalysed by aspartate kinase: Thethe_01363.
4-Phospho-L-aspartate => L-Aspartate 4-semialdehyde. L-Aspartate 4-semialdehyde + Orthophosphate + NADP+ <=> 4-Phospho-L-aspartate + NADPH + H+ (R02291, EC 1.2.1.11). Catalysed by aspartate-semialdehyde dehydrogenase: Thethe_01012.
Links 2-Oxoglutarate + L-Phenylalanine and L-Glutamate + Phenylpyruvate. L-Phenylalanine + 2-Oxoglutarate <=> Phenylpyruvate + L-Glutamate (R00694, EC 2.6.1.1). Catalysed by aspartate aminotransferase: Thethe_01345.
Links 2-Oxoglutarate + L-Tyrosine and L-Glutamate + 3-(4-Hydroxyphenyl)pyruvate. L-Tyrosine + 2-Oxoglutarate <=> 3-(4-Hydroxyphenyl)pyruvate + L-Glutamate (R00734, EC 2.6.1.1). Catalysed by aspartate aminotransferase: Thethe_01345.
2-Oxoglutarate => Succinyl-CoA. 2 Reduced ferredoxin + Succinyl-CoA + CO2 + 2 H+ <=> 2 Oxidized ferredoxin + 2-Oxoglutarate + CoA (R01197, EC 1.2.7.11, 1.2.7.3). Catalysed by 2-oxoglutarate/2-oxoacid ferredoxin oxidoreductase subunit alpha: Thethe_00485, Thethe_02644; 2-oxoglutarate/2-oxoacid ferredoxin oxidoreductase subunit beta: Thethe_00486, Thethe_02645; 2-oxoglutarate ferredoxin oxidoreductase subunit delta: Thethe_00484; 2-oxoglutarate ferredoxin oxidoreductase subunit gamma: Thethe_00487.
2-Oxoglutarate => Succinyl-CoA. 2-Oxoglutarate + CoA + NAD+ <=> Succinyl-CoA + CO2 + NADH + H+ (R08549, EC 1.2.1.105). Catalysed by dihydrolipoyl dehydrogenase: Thethe_01963.
2-Oxoadipate => Glutaryl-CoA. 2-Oxoadipate + CoA + NAD+ <=> Glutaryl-CoA + CO2 + NADH + H+ (R01933, EC 1.2.1.-). Catalysed by dihydrolipoyl dehydrogenase: Thethe_01963.
3-Methyl-2-oxobutanoic acid => 2-Methylpropanoyl-CoA. 3-Methyl-2-oxobutanoic acid + CoA + NAD+ <=> 2-Methylpropanoyl-CoA + CO2 + NADH + H+ (R01210, EC 1.2.1.25). Catalysed by dihydrolipoyl dehydrogenase: Thethe_01963.
2-Oxobutanoate <=> (S)-2-Aminobutanoate. (S)-2-Aminobutanoate + 2-Oxoglutarate <=> 2-Oxobutanoate + L-Glutamate (R10991, EC 2.6.1.42). Catalysed by branched-chain amino acid aminotransferase: Thethe_01112.
(S)-3-Methyl-2-oxopentanoic acid => (S)-2-Methylbutanoyl-CoA. (S)-3-Methyl-2-oxopentanoic acid + CoA + NAD+ <=> (S)-2-Methylbutanoyl-CoA + CO2 + NADH + H+ (R03171, EC 1.2.1.25). Catalysed by dihydrolipoyl dehydrogenase: Thethe_01963.
Oxaloacetate <=> L-Aspartate. L-Aspartate + 2-Oxoglutarate <=> Oxaloacetate + L-Glutamate (R00355, EC 2.6.1.1). Catalysed by aspartate aminotransferase: Thethe_01345.
alpha-Isopropylmalate => (2R,3S)-3-Isopropylmalate. (2R,3S)-3-Isopropylmalate <=> alpha-Isopropylmalate (R10170, EC 4.2.1.33). Catalysed by 3-isopropylmalate/(R)-2-methylmalate dehydratase large subunit: Thethe_00015; 3-isopropylmalate/(R)-2-methylmalate dehydratase small subunit: Thethe_00016.
(2R,3S)-3-Isopropylmalate => 4-Methyl-2-oxopentanoate. (2R,3S)-3-Isopropylmalate + NAD+ <=> 4-Methyl-2-oxopentanoate + CO2 + NADH + H+ (R10052, EC 1.1.1.85). Catalysed by 3-isopropylmalate dehydrogenase: Thethe_00017.
4-Methyl-2-oxopentanoate <=> L-Leucine. L-Leucine + 2-Oxoglutarate <=> 4-Methyl-2-oxopentanoate + L-Glutamate (R01090, EC 2.6.1.42). Catalysed by branched-chain amino acid aminotransferase: Thethe_01112.
4-Methyl-2-oxopentanoate => 3-Methylbutanoyl-CoA. 4-Methyl-2-oxopentanoate + CoA + NAD+ <=> 3-Methylbutanoyl-CoA + CO2 + NADH + H+ (R01651, EC 1.2.1.25). Catalysed by dihydrolipoyl dehydrogenase: Thethe_01963.
2-(2'-Methylthio)ethylmalic acid <=> 3-(2'-Methylthio)ethylmalic acid (R08620, EC 4.2.1.170). Catalysed by 3-isopropylmalate/(R)-2-methylmalate dehydratase large subunit: Thethe_00015.
Links 2-Oxo-5-methylthiopentanoic acid and Homomethionine. 2-Oxo-5-methylthiopentanoic acid + L-Amino acid <=> Homomethionine + 2-Oxo acid (R08622, EC 2.6.1.-). Catalysed by branched-chain amino acid aminotransferase: Thethe_01112.
2-(3'-Methylthio)propylmalic acid <=> 3-(3'-Methylthio)propylmalic acid (R08624, EC 4.2.1.170). Catalysed by 3-isopropylmalate/(R)-2-methylmalate dehydratase large subunit: Thethe_00015.
Links 2-Oxo-6-methylthiohexanoic acid and Dihomomethionine. 2-Oxo-6-methylthiohexanoic acid + L-Amino acid <=> Dihomomethionine + 2-Oxo acid (R08626, EC 2.6.1.-). Catalysed by branched-chain amino acid aminotransferase: Thethe_01112.
2-(4'-Methylthio)butylmalic acid <=> 3-(4'-Methylthio)butylmalic acid (R08628, EC 4.2.1.170). Catalysed by 3-isopropylmalate/(R)-2-methylmalate dehydratase large subunit: Thethe_00015.
2-(5'-Methylthio)pentylmalic acid <=> 3-(5'-Methylthio)pentylmalic acid (R08634, EC 4.2.1.170). Catalysed by 3-isopropylmalate/(R)-2-methylmalate dehydratase large subunit: Thethe_00015.
2-(6'-Methylthio)hexylmalic acid <=> 3-(6'-Methylthio)hexylmalic acid (R08641, EC 4.2.1.170). Catalysed by 3-isopropylmalate/(R)-2-methylmalate dehydratase large subunit: Thethe_00015.
2-(7'-Methylthio)heptylmalic acid <=> 3-(7'-Methylthio)heptylmalic acid (R08645, EC 4.2.1.170). Catalysed by 3-isopropylmalate/(R)-2-methylmalate dehydratase large subunit: Thethe_00015.

## Modules complete in this genome
Valine/isoleucine biosynthesis, pyruvate => valine / 2-oxobutanoate => isoleucine (M00019)
Ornithine biosynthesis, glutamate => ornithine (M00028)
Leucine biosynthesis, 2-oxoisovalerate => 2-oxoisocaproate (M00432)
Pyruvate oxidation, pyruvate => acetyl-CoA (M00307)
